EMBL GEMs Bittarella massiliensis GD6: Threonine and Lysine Metabolism
Organism: Bittarella massiliensis GD6
11 reactions and 12 genes.
The model file names no subsystems; reactions are grouped by the subsystem or pathway that their identifiers have in BiGG, VMH, KEGG or MetaCyc, so a group may be only a fragment of its pathway.

1. Aspartate kinase, EC 2.7.2.4
   L-Aspartate + ATP <=> 4-Phospho-L-aspartate + ADP  (cytosol)
   Genes: WP_021659134.1 or WP_021661522.1

2. Homoserine dehydrogenase (NADPH), EC 1.1.1.3
   L-Homoserine + NADP+ <=> L-Aspartate 4-semialdehyde + H+ + NADPH  (cytosol)
   Genes: WP_021661524.1

3. Dihydrodipicolinate synthase
   L-Aspartate 4-semialdehyde + Pyruvate => 2,3-Dihydrodipicolinate + H+ + 2 H2O  (cytosol)
   Genes: WP_059005114.1

4. Dihydrodipicolinate reductase (NADPH), EC 1.3.1.26
   2,3-Dihydrodipicolinate + H+ + NADPH => NADP+ + 2,3,4,5-Tetrahydrodipicolinate  (cytosol)
   Genes: WP_059005113.1

5. Tetrahydrodipicolinate succinylase, EC 2.3.1.117
   H2O + Succinyl-CoA + 2,3,4,5-Tetrahydrodipicolinate => CoA + N-Succinyl-2-L-amino-6-oxoheptanedioate  (cytosol)

6. Succinyldiaminopimelate transaminase, EC 2.6.1.17
   2-Oxoglutarate + N-Succinyl-LL-2,6-diaminoheptanedioate <=> L-Glutamate + N-Succinyl-2-L-amino-6-oxoheptanedioate  (cytosol)

7. Homoserine kinase, EC 2.7.1.39
   ATP + L-Homoserine => ADP + H+ + O-Phospho-L-homoserine  (cytosol)
   Genes: WP_059004856.1

8. Threonine synthase, EC 4.2.3.1
   H2O + O-Phospho-L-homoserine => Phosphate + L-Threonine  (cytosol)
   Genes: WP_059005136.1

9. Succinyl-diaminopimelate desuccinylase, EC 3.5.1.18
   H2O + N-Succinyl-LL-2,6-diaminoheptanedioate => LL-2,6-Diaminoheptanedioate + Succinate  (cytosol)
   Genes: WP_059003743.1 or WP_059004051.1 or WP_059005187.1

10. Diaminopimelate epimerase, EC 5.1.1.7
   LL-2,6-Diaminoheptanedioate <=> Meso-2,6-Diaminoheptanedioate  (cytosol)
   Genes: WP_021658005.1

11. Diaminopimelate decarboxylase, EC 4.1.1.20
   Meso-2,6-Diaminoheptanedioate + H+ => CO2 + L-Lysine  (cytosol)
   Genes: WP_059005132.1